Phospholipid Biosynthesis CL(10:0/16:0/20:0/20:1(13Z)) (PW756851)

Organism: Escherichia coli
Category: Metabolic

Description
Phospholipids are membrane components in E. coli. The major phospholipids of E. coli are phosphatidylethanolamine, phosphatidylglycerol and cardiolipin. All phospholipids contain sn-glycerol-3-phosphate esterified with fatty acids at the sn-1 and sn-2 positions. The reaction starts from a glycerone phosphate (dihydroxyacetone phosphate) produced in glycolysis. The glycerone phosphate is transformed to a sn-glycerol 3-phosphate (glycerol 3 phosphate) by NADPH driven glycerol-3-phosphate dehydrogenase. Sn-glycerol 3-phosphate is transformed to a 1-acyl-sn-glycerol 3-phosphate(1-oleyl-2-lyso-phosphatidate , 1-palmitoylglycerol 3-phosphate , 1-stearoyl-sn-glycerol 3-phosphate). This can be achieve by a sn-glycerol-3-phosphate 1-0-acyltransferase that interacts either with a long-chain acyl-CoA or with an acyl-[acp]. The 1-acyl-sn-glycerol 3-phosphate is transformed into a 1,2-diacyl-sn-glycerol 3-phosphate through a 1-acylglycerol-3-phosphate O-acyltransferase. This compound is then converted into a CPD-diacylglycerol through a CTP (phosphatidate cytididyltransferase. CPD-diacylglycerol can be transformed either to a L-1-phosphatidylserine or a L-1-phosphatidylglycerol-phosphate through a phosphatidylserine synthase or a phosphatidylglycerophosphate synthase respectively. The L-1-phosphatidylserine transforms into L-1-phosphatidylethanolamine through a phosphatidylserine decarboxylase, o the other hand L-1-phosphatidylglycerol-phosphate gets transformed into a L-1-phosphatidyl-glycerol through a phosphatidylglycerophosphatase. These 2 products combines produce a cardiolipin and a ethanolamine. The L-1 phosphatidyl-glycerol can also interact with cardiolipin synthase resulting in a glycerol and a cardiolipin.

References
PMID 26443744